Anabaena_variabilis_ATCC_29413_(Anabaena_flos-aquae_UTEX_1444)_SEED_model (kbaseattic/transform): Phenylalanine metabolism
Organism: Trichormus variabilis ATCC 29413
3 reactions and 4 genes.
The model file names no subsystems; reactions are grouped by the subsystem or pathway that their identifiers have in BiGG, VMH, KEGG or MetaCyc, so a group may be only a fragment of its pathway.

reaction | equation | compartment | EC | gene rule | PMID
(S)-3-hydroxyacyl-CoA:NAD+ oxidoreductase | NAD + (3S)-3-Hydroxyadipyl-CoA <-> H+ + NADH + 3-Oxoadipyl-CoA | cytosol_0 | 1.1.1.35 | unknown gene and Anabaena_variabilis.CDS.2316 | -
L-Phenylalanine:2-oxoglutarate aminotransferase | L-Phenylalanine + 2-Oxoglutarate <-> Phenylpyruvate + L-Glutamate | cytosol_0 | 2.6.1.58 | (Anabaena_variabilis.CDS.3272 or Anabaena_variabilis.CDS.5736) and unknown gene | -
Phenylpyruvate:oxygen oxidoreductase (hydroxylating,decarboxylating) | Phenylpyruvate + O2 -> 2-Hydroxyphenylacetate + CO2 | cytosol_0 | 1.13.11.27 | Anabaena_variabilis.CDS.6112 | -